CoA synthesis in Enterococcus faecalis B1290
Subsystem of AGORA2 Enterococcus faecalis B1290, a genome-scale metabolic model of Enterococcus faecalis B1290, version 2.01. It holds 11 reactions and 12 genes.

1. acyl-carrier protein synthase (ACPS1), EC 2.7.8.7
   apoprotein + CoA → acyl carrier protein + H+ + adenosine 3,5-bismonophosphate(4-)  (cytosol)
   Genes: QAG_RS13775

2. 3-methyl-2-oxobutanoate hydroxymethyltransferase (MOHMT), EC 2.1.2.11
   3-methyl-2-oxobutanoate + H2O + 5,10-Methylenetetrahydrofolate → 2-Dehydropantoate + 5,6,7,8-Tetrahydrofolate  (cytosol)
   Genes: 1151209.3.770.peg

3. 2-dehydropantoate 2-reductase (DPR), EC 1.1.1.169
   2-Dehydropantoate + H+ + NADPH → NADP+ + (R)-Pantoate  (cytosol)
   Genes: 1151209.3.1269.peg or 1151209.3.2228.peg or 1151209.3.575.peg

4. pantothenate synthase (PANTS), EC 6.3.2.1
   beta-alanine + ATP + (R)-Pantoate → AMP + H+ + (R)-Pantothenate + Diphosphate  (cytosol)
   Genes: 1151209.3.769.peg

5. Pantothenate Kinase (PNTK), EC 2.7.1.33
   ATP + (R)-Pantothenate → D-4-Phosphopantothenate + ADP + H+  (cytosol)
   Genes: 1151209.3.2737_7.peg

6. Phosphopantothenate-Cysteine Ligase (PPNCL3), EC 6.3.2.-, 6.3.2.5
   D-4-Phosphopantothenate + ATP + L-cysteine → N-((R)-4-Phosphopantothenoyl)-L-cysteine + AMP + H+ + Diphosphate  (cytosol)
   Genes: QAG_RS11390

7. Phosphopantothenoylcysteine Decarboxylase (PPCDC), EC 4.1.1.36
   N-((R)-4-Phosphopantothenoyl)-L-cysteine + H+ → CO2 + Pantetheine 4-phosphate  (cytosol)
   Genes: 1151209.3.1432.peg

8. Phosphopantetheine Adenylyltransferase (Ec 2.7.7.3) (PTPAT)
   ATP + H+ + Pantetheine 4-phosphate → Dephospho-CoA + Diphosphate  (cytosol)
   Genes: 1151209.3.1275_15.peg

9. Dephospho Coenzyme A Kinase (DPCOAK), EC 2.7.1.24
   ATP + Dephospho-CoA → ADP + CoA + H+  (cytosol)
   Genes: 1151209.3.1869_12.peg

10. ATP:Pantothenate 4-Phosphotransferase (r0578), EC 2.7.1.33
   ATP + pantetheine ⇌ ADP + H+ + Pantetheine 4-phosphate  (cytosol)
   Genes: 1151209.3.2737_7.peg

11. (R)-4-Phosphopantothenate:L-Cysteine Ligase Ec:6.3.2.5 (r0671)
   D-4-Phosphopantothenate + CTP + L-cysteine → N-((R)-4-Phosphopantothenoyl)-L-cysteine + CMP + H+ + Diphosphate  (cytosol)
   Genes: 1151209.3.1431.peg

Genes: QAG_RS13775, 1151209.3.1869_12.peg, 1151209.3.1269.peg, 1151209.3.2228.peg, 1151209.3.575.peg, 1151209.3.770.peg, 1151209.3.769.peg, 1151209.3.2737_7.peg, 1151209.3.1432.peg, QAG_RS11390, 1151209.3.1275_15.peg, 1151209.3.1431.peg